Path2Models BMID000000142740: Tryptophan metabolism
Organism: Bacillus thuringiensis serovar thuringiensis str. IS5056
19 reactions and 22 genes.
The model assigns no subsystems; reactions are grouped by the KEGG pathway of their KEGG reaction, so a group may be only a fragment of its pathway. Arrows are two-way because the pipeline did not curate directions.

reaction | equation | compartment | EC | gene rule | PMID
MNXR1863_i: (S)-3-Hydroxybutanoyl-CoA hydro-lyase | H2O + crotonoyl-CoA(4-) <-> (S)-3-hydroxybutanoyl-CoA(4-) | intracellular | 4.2.1.-, 4.2.1.116, 4.2.1.17, 4.2.1.55 | H175_ch4616 | -
MNXR2899_i: (S)-3-Hydroxybutanoyl-CoA:NAD+ oxidoreductase | H(+) + NADH(2-) + acetoacetyl-CoA(4-) <-> (S)-3-hydroxybutanoyl-CoA(4-) + NAD(+) | intracellular | 1.1.1.157, 1.1.1.211, 1.1.1.35 | H175_ch5148 or H175_233p043 or H175_ch5472 | -
MNXR103_i: 2-oxoadipate dehydrogenase complex | CoA + 2-oxoadipate(2-) + NAD(+) <-> NADH(2-) + CO(2) + glutaryl-CoA(5-) | intracellular | 1.2.1.52, 1.2.4.2, 1.8.1.4, 2.3.1.61 | H175_ch1207 | -
MNXR3106_i: 3-(indol-3-yl)pyruvate carboxy-lyase [(2-indol-3-yl)acetaldehyde-forming] | H(+) + 3-(indol-3-yl)pyruvate <-> CO(2) + indole-3-acetaldehyde | intracellular | 4.1.1.43, 4.1.1.74 | H175_ch2431 | -
MNXR5148_i: Tryptamine:oxygen oxidoreductase(deaminating) | H(+) + H2O + dioxygen + tryptaminium <-> H(+) + NH4(+) + hydrogen peroxide + indole-3-acetaldehyde | intracellular | 1.4.3.21, 1.4.3.22, 1.4.3.4 | H175_ch1902 or H175_ch1997 | -
MNXR280_i: 5-Hydroxykynurenamine:oxygen oxidoreductase(deaminating)(flavin-containing) | H2O + 5-hydroxykynurenamine + dioxygen <-> NH4(+) + H2O + hydrogen peroxide + quinoline-4,6-diol | intracellular | 1.4.3.4 | H175_ch1902 or H175_ch1997 | -
MNXR54910_i: 3-Hydroxykynurenamine:oxygen oxidoreductase(deaminating)(flavin-containing) | dioxygen + 3-Hydroxykynurenamine <-> NH4(+) + hydrogen peroxide + quinoline-4,8-diol | intracellular | 1.4.3.4 | H175_ch1902 or H175_ch1997 | -
MNXR276_i: 5-Hydroxytryptamine:oxygen oxidoreductase(deaminating)(flavin-containing) | H(+) + H2O + serotonin + dioxygen <-> H(+) + (5-hydroxyindol-3-yl)acetaldehyde + NH4(+) + hydrogen peroxide | intracellular | 1.4.3.21, 1.4.3.22, 1.4.3.4 | H175_ch1902 or H175_ch1997 | -
MNXR55042_i: Indole-3-acetamide amidohydrolase | H2O + indole-3-acetamide <-> NH4(+) + indole-3-acetate | intracellular | 3.5.1.4 | H175_ch1898 or H175_ch2041 or H175_ch2567 | -
MNXR341_i: Acetyl-CoA:acetyl-CoA C-acetyltransferase | CoA + acetoacetyl-CoA(4-) <-> 2 acetyl-CoA(4-) | intracellular | 2.3.1.16, 2.3.1.9 | H175_ch3632 or H175_ch4095 or H175_ch5473 | -
MNXR46091_i: R02670 | 2 H(+) + 2 hydrogen peroxide + 2 superoxide + Cinnavalininate <-> 2 3-hydroxyanthranilate + 4 dioxygen | intracellular | 1.11.1.21, 1.11.1.6 | H175_ch0826 or H175_ch1105 or H175_ch3056 or H175_ch4882 | -
MNXR2978_i: 3-Hydroxy-L-kynurenine hydrolase | H2O + 3-hydroxy-L-kynurenine zwitterion <-> H(+) + L-alanine zwitterion + 3-hydroxyanthranilate | intracellular | 3.7.1.3 | H175_ch2798 | -
MNXR3226_i: Formylkynurenine hydrolase | H(+) + N-formylanthranilate + L-alanine zwitterion <-> N-formyl-L-kynurenine zwitterion + H2O | intracellular | 3.7.1.3 | H175_ch2798 | -
MNXR2258_i: N-Formyl-L-kynurenine amidohydrolase | H(+) + L-kynurenine zwitterion + formate <-> N-formyl-L-kynurenine zwitterion + H2O | intracellular | 3.5.1.9 | H175_ch2797 | -
MNXR5138_i: L-tryptophan:oxygen 2,3-oxidoreductase (decyclizing) | dioxygen + L-tryptophan zwitterion <-> N-formyl-L-kynurenine zwitterion | intracellular | 1.13.11.11, 1.13.11.52 | H175_ch2796 | -
MNXR3184_i: L-Kynurenine hydrolase | H2O + L-kynurenine zwitterion <-> H(+) + anthranilate + L-alanine zwitterion | intracellular | 3.7.1.3 | H175_ch2798 | -
MNXR9861_i: N-Formylanthranilate amidohydrolase | H2O + N-formylanthranilate <-> H(+) + anthranilate + formate | intracellular | 3.5.1.9 | H175_ch2797 | -
MNXR9863_i: Aryl-formylamine amidohydrolase | H2O + 5-hydroxy-N-formylkynurenine <-> H(+) + 5-hydroxy-L-kynurenine + formate | intracellular | 3.5.1.9 | H175_ch2797 | -
MNXR21194_i: substrate,reduced-flaboprotein:oxygen oxidoreductase (RH-hydroxylating or -epoxidizing) | H2O + an oxidized flavoprotein + 6-hydroxymelatonin <-> melatonin + a reduced flavoprotein + dioxygen | intracellular | 1.14.14.1 | H175_ch3219 | -